One subsystem of Path2Models BMID000000140438, a genome-scale metabolic model of Paenibacillus polymyxa (strain SC2): 19 reactions and 31 genes.
The model assigns no subsystems; reactions are grouped by the KEGG pathway of their KEGG reaction, so a group may be only a fragment of its pathway. Arrows are two-way because the pipeline did not curate directions.

1. D-fructose-1,6-bisphosphate D-glyceraldehyde-3-phosphate-lyase (glycerone-phosphate-forming), EC 4.1.2.13
   D-fructofuranose 1,6-bisphosphate(4-) <-> D-glyceraldehyde 3-phosphate + glycerone phosphate  (intracellular)
   Genes: PPSC2_c0144 or MetaCyc_GBY1_151_MONOMER

2. D-glyceraldehyde-3-phosphate:NAD+ oxidoreductase (phosphorylating), EC 1.2.1.12, 1.2.1.13, 1.2.1.59
   H(+) + NADH(2-) + 3-phosphonato-D-glyceroyl phosphate(4-) <-> D-glyceraldehyde 3-phosphate + NAD(+) + phosphate  (intracellular)
   Genes: PPSC2_c0186 or MetaCyc_GBY1_207_MONOMER

3. D-glyceraldehyde-3-phosphate aldose-ketose-isomerase, EC 5.3.1.1
   glycerone phosphate <-> D-glyceraldehyde 3-phosphate  (intracellular)
   Genes: PPSC2_c0188 or MetaCyc_GBY1_209_MONOMER

4. Sedoheptulose-7-phosphate:D-glyceraldehyde-3-phosphate glycolaldehyde transferase, EC 2.2.1.1
   sedoheptulose 7-phosphate(2-) + D-glyceraldehyde 3-phosphate <-> D-xylulose 5-phosphate(2-) + D-ribose 5-phosphate  (intracellular)
   Genes: PPSC2_c1362 or PPSC2_c4446 or PPSC2_c4447

5. D-ribose-5-phosphate aldose-ketose-isomerase, EC 5.3.1.20, 5.3.1.6
   D-ribulose 5-phosphate(2-) <-> D-ribose 5-phosphate  (intracellular)
   Genes: PPSC2_c2010 or MetaCyc_GBY1_2097_MONOMER

6. D-Ribulose-5-phosphate 3-epimerase, EC 5.1.3.1
   D-xylulose 5-phosphate(2-) <-> D-ribulose 5-phosphate(2-)  (intracellular)
   Genes: PPSC2_c3293 or MetaCyc_GBY1_3386_MONOMER

7. D-Fructose 6-phosphate:D-glyceraldehyde-3-phosphate glycolaldehyde transferase, EC 2.2.1.1
   D-xylulose 5-phosphate(2-) + D-erythrose 4-phosphate(2-) <-> D-glyceraldehyde 3-phosphate + beta-D-fructofuranose 6-phosphate(2-)  (intracellular)
   Genes: PPSC2_c1362 or PPSC2_c4446 or PPSC2_c4447

8. D-glyceraldehyde-3-phosphate:NADP+ oxidoreductase (phosphorylating), EC 1.2.1.13, 1.2.1.59
   H(+) + 3-phosphonato-D-glyceroyl phosphate(4-) + NADPH <-> NADP(+) + D-glyceraldehyde 3-phosphate + phosphate  (intracellular)
   Genes: PPSC2_c0186

9. D-Xylulose 5-phosphate D-glyceraldehyde-3-phosphate-lyase (adding phosphate; acetyl-phosphate-forming), EC 4.1.2.22, 4.1.2.9
   H2O + acetyl phosphate(2-) + D-glyceraldehyde 3-phosphate <-> D-xylulose 5-phosphate(2-) + phosphate  (intracellular)
   Genes: MetaCyc_GBY1_287_MONOMER

10. (S)-malate:NADP+ oxidoreductase, EC 1.1.1.299, 1.1.1.82
   H(+) + oxaloacetate + NADPH <-> NADP(+) + (S)-malate  (intracellular)
   Genes: PPSC2_c1757 or MetaCyc_GBY1_1482_MONOMER or MetaCyc_GBY1_3730_MONOMER

11. (S)-malate:NAD+ oxidoreductase, EC 1.1.1.299, 1.1.1.37, 1.1.1.38
   H(+) + NADH(2-) + oxaloacetate <-> NAD(+) + (S)-malate  (intracellular)
   Genes: PPSC2_c1757 or MetaCyc_GBY1_1840_MONOMER

12. (S)-malate:NAD+ oxidoreductase (decarboxylating), EC 1.1.1.38, 1.1.1.39, 1.1.1.40, 4.1.1.3
   NAD(+) + (S)-malate <-> NADH(2-) + CO(2) + pyruvate  (intracellular)
   Genes: PPSC2_c1401 or PPSC2_c3366 or PPSC2_c3633 or PPSC2_c4210 or MetaCyc_GBY1_1482_MONOMER or MetaCyc_GBY1_3730_MONOMER or MetaCyc_GBY1_4322_MONOMER

13. phosphate:oxaloacetate carboxy-lyase (adding phosphate;phosphoenolpyruvate-forming), EC 4.1.1.31
   H(+) + oxaloacetate + phosphate <-> CO(2) + H2O + phosphoenolpyruvate  (intracellular)
   Genes: PPSC2_c4731

14. ATP:oxaloacetate carboxy-lyase (transphosphorylating;phosphoenolpyruvate-forming), EC 4.1.1.49
   CO(2) + ADP + phosphoenolpyruvate <-> ATP + oxaloacetate  (intracellular)
   Genes: PPSC2_c4731 or MetaCyc_GBY1_4861_MONOMER

15. (S)-Malate:NADP+ oxidoreductase(oxaloacetate-decarboxylating), EC 1.1.1.38, 1.1.1.39, 1.1.1.40, 4.1.1.3
   CO(2) + pyruvate + NADPH <-> NADP(+) + (S)-malate  (intracellular)
   Genes: MetaCyc_GBY1_1482_MONOMER or MetaCyc_GBY1_3730_MONOMER

16. L-Alanine:2-oxoglutarate aminotransferase, EC 2.6.1.2
   pyruvate + L-glutamate <-> 2-oxoglutarate + L-alanine zwitterion  (intracellular)
   Genes: PPSC2_c1078

17. D-Fructose-1,6-bisphosphate 1-phosphohydrolase, EC 3.1.3.11
   H2O + D-fructofuranose 1,6-bisphosphate(4-) <-> beta-D-fructofuranose 6-phosphate(2-) + phosphate  (intracellular)
   Genes: PPSC2_c2419 or PPSC2_c1896 or MetaCyc_GBY1_2509_MONOMER

18. Sedoheptulose 1,7-bisphosphate D-glyceraldehyde-3-phosphate-lyase, EC 4.1.2.-, 4.1.2.13
   D-erythrose 4-phosphate(2-) + glycerone phosphate <-> sedoheptulose 1,7-bisphosphate(4-)  (intracellular)
   Genes: PPSC2_c0144

19. ATP:3-phospho-D-glycerate 1-phosphotransferase, EC 2.7.2.3
   3-phosphonato-D-glyceroyl phosphate(4-) + ADP <-> 3-phospho-D-glycerate + ATP  (intracellular)
   Genes: PPSC2_c0187 or MetaCyc_GBY1_208_MONOMER

Genes: PPSC2_c0144, MetaCyc_GBY1_151_MONOMER, PPSC2_c0186, MetaCyc_GBY1_207_MONOMER, PPSC2_c0188, MetaCyc_GBY1_209_MONOMER, PPSC2_c2419, PPSC2_c1896, MetaCyc_GBY1_2509_MONOMER, PPSC2_c0187, MetaCyc_GBY1_208_MONOMER, PPSC2_c1757, MetaCyc_GBY1_1840_MONOMER, PPSC2_c1362, PPSC2_c4446, PPSC2_c4447, PPSC2_c2010, MetaCyc_GBY1_2097_MONOMER, PPSC2_c3293, MetaCyc_GBY1_3386_MONOMER, PPSC2_c4731, PPSC2_c1401, PPSC2_c3366, PPSC2_c3633, PPSC2_c4210, MetaCyc_GBY1_1482_MONOMER, MetaCyc_GBY1_3730_MONOMER, MetaCyc_GBY1_4322_MONOMER, MetaCyc_GBY1_4861_MONOMER, PPSC2_c1078, MetaCyc_GBY1_287_MONOMER

Subsystem: Carbon fixation in photosynthetic organisms